AGORA2 Escherichia coli 99 0713: Taurine and hypotaurine metabolism
Organism: Escherichia coli 99 0713
3 reactions and 7 genes.

- L-cysteate(1-) + H+ → CO2 + Taurine in the cytosol. 3-Sulfoalanine Carboxy-Lyase (EC 4.1.1.15, 4.1.1.29), encoded by WP_000978640.1 or WP_001295380.1.
- L-arginine + Taurine ⇌ Ornithine + Taurocyamine in the cytosol. L-arginine:taurine amidinotransferase, encoded by BE07_RS09255 or BE07_RS18315 or BE07_RS22935 or BE07_RS02120.
- H2O + Hypotaurine + NAD+ ⇌ H+ + NADH + Taurine in the cytosol. Hypotaurine:NAD+ Oxidoreductase, encoded by WP_000160811.1.